Pentose and glucuronate interconversions in an organism or community that the file does not name
Subsystem of bin79.mdl (vicru93/Community-scale-metabolic-modelling-in-AD), a genome-scale metabolic model of an organism or community that the file does not name. It holds 3 reactions and 7 genes.
The model file names no subsystems; reactions are grouped by the subsystem or pathway that their identifiers have in BiGG, VMH, KEGG or MetaCyc, so a group may be only a fragment of its pathway.

1. L-ribulose-5-phosphate 4-epimerase, EC 5.1.3.4
   L-ribulose-5-phosphate <-> D-Xylulose5-phosphate  (cytosol)
   Genes: bin79.fa_assembly.RAST.CDS.1720_mRNA and bin79.fa_assembly.RAST.CDS.1720

2. D-xylose aldose-ketose-isomerase, EC 5.3.1.5
   Xylose <-> D-Lyxulose  (cytosol)
   Genes: bin79.fa_assembly.RAST.CDS.1576

3. ATP:D-xylulose 5-phosphotransferase, EC 2.7.1.17
   ATP + D-Lyxulose -> ADP + H+ + D-Xylulose5-phosphate  (cytosol)
   Genes: bin79.fa_assembly.RAST.CDS.1578_mRNA and bin79.fa_assembly.RAST.CDS.1578 and bin79.fa_assembly.RAST.CDS.1868_mRNA and bin79.fa_assembly.RAST.CDS.1868